Transport in an organism or community that the file does not name
Subsystem of ModelinRefCondition_ade (SystemsBioinformatics/cbmpy), a genome-scale metabolic model of an organism or community that the file does not name. It holds 35 reactions.
The model file names no subsystems; reactions are grouped by the subsystem or pathway that their identifiers have in BiGG, VMH, KEGG or MetaCyc, so a group may be only a fragment of its pathway.

1. ETOHtpp
   Ethanol [periplasm] <=> Ethanol [cytosol]

2. D-fructose transport in via proton symport (periplasm) (FRUt3)
   H+ [periplasm] + D-Fructose [periplasm] => H+ [cytosol] + D-Fructose [cytosol]

3. sucrose ABC transporter (periplasm) (SUCRabcpp_syn)
   ATP [cytosol] + H2O [cytosol] + Sucrose [periplasm] => ADP [cytosol] + H+ [cytosol] + Phosphate [cytosol] + Sucrose [cytosol]

4. pyruvate transport via diffusion (periplasm to cytosol) (PYRtpp)
   H+ [periplasm] + Pyruvate [periplasm] <=> H+ [cytosol] + Pyruvate [cytosol]

5. spermidine transport in via proton symport (SPMDt2pp)
   H+ [periplasm] + Spermidine [periplasm] => H+ [cytosol] + Spermidine [cytosol]

6. alpha-ketoglutarate transport via diffusion (periplasm to cytosol) (AKGtpp)
   H+ [periplasm] + 2-Oxoglutarate [periplasm] <=> H+ [cytosol] + 2-Oxoglutarate [cytosol]

7. Cobalt (Co+2) ABC transporter (periplasm) (COBALT2abcpp_syn)
   ATP [cytosol] + H2O [cytosol] + Co2+ [periplasm] => ADP [cytosol] + H+ [cytosol] + Phosphate [cytosol] + Co2+ [cytosol]

8. ARGDH
   H2O [cytosol] + L-Arginine [cytosol] + FAD [cytosol] => Ammonium [cytosol] + 5-Guanidino-2-oxopentanoate [cytosol] + FADH2 [extracellular space]

9. Photon transport ext (PHOtex)
   Photon [extracellular space] <=> Photon [periplasm]

10. Photon transport pp (PHOtpp)
   Photon [periplasm] <=> Photon [cytosol]

11. Copper (Cu+2) ABC transporter (periplasm) (CU2abcpp_syn)
   ATP [cytosol] + H2O [cytosol] + Cu2+ [periplasm] => ADP [cytosol] + H+ [cytosol] + Phosphate [cytosol] + Cu2+ [cytosol]

12. Copper (Cu+2) ABC transporter (periplasm) (CU2abcu_syn), EC 3.6.3, 3.6.3.4
   ATP [cytosol] + H2O [cytosol] + Cu2+ [cytosol] => ADP [cytosol] + H+ [cytosol] + Phosphate [cytosol] + Cu2+ [thylakoid lumen]

13. Active co2 transporter facilitator (tilacoide) (NDH1_3u)
   3 H+ [cytosol] + H2O [cytosol] + NADPH [cytosol] + Plastoquinone [thylakoid lumen] + CO2 [periplasm] => NADP+ [cytosol] + Bicarbonate [cytosol] + 3 H+ [thylakoid lumen] + Plastoquinol [thylakoid lumen]

14. succinate transport via diffusion (periplasm to cytosol) (SUCCtpp)
   H+ [periplasm] + Succinate [periplasm] <=> H+ [cytosol] + Succinate [cytosol]

15. SUCD2pp
   Plastoquinone [periplasm] + FADH2 [extracellular space] => Plastoquinol [periplasm] + FAD [cytosol]

16. glycine transport via ABC system (GLYabcpp)
   ATP [cytosol] + H2O [cytosol] + Glycine [periplasm] => ADP [cytosol] + H+ [cytosol] + Phosphate [cytosol] + Glycine [cytosol]

17. Glucosylglycerol transport via diffusion (extracellular to periplasm) (GLCGLYCtex)
   2-(beta-D-Glucosyl)-sn-glycerol [extracellular space] <=> 2-(beta-D-Glucosyl)-sn-glycerol [periplasm]

18. Glucosylglycerol ABC transporter (periplasm) (GLCGLYCabcpp_syn)
   ATP [cytosol] + H2O [cytosol] + 2-(beta-D-Glucosyl)-sn-glycerol [periplasm] => ADP [cytosol] + H+ [cytosol] + Phosphate [cytosol] + 2-(beta-D-Glucosyl)-sn-glycerol [cytosol]

19. pyruvate transport via diffusion (periplasm to cytosol) (CITtpp)
   H+ [periplasm] + Citrate [periplasm] <=> H+ [cytosol] + Citrate [cytosol]

20. SUCD2u
   Plastoquinone [thylakoid lumen] + FADH2 [extracellular space] => Plastoquinol [thylakoid lumen] + FAD [cytosol]

21. Ni (Ni+2) transport via diffusion (extracellular to periplasm) (Ni2tex)
   nickel [extracellular space] <=> nickel [periplasm]

22. Nickle (Ni+2) ABC transporter (periplasm) (NI2abcpp_syn)
   ATP [cytosol] + H2O [cytosol] + nickel [periplasm] => ADP [cytosol] + H+ [cytosol] + Phosphate [cytosol] + nickel [cytosol]

23. L-serine transport via ABC system (periplasm) (SERabcpp)
   ATP [cytosol] + H2O [cytosol] + L-Serine [periplasm] => ADP [cytosol] + H+ [cytosol] + Phosphate [cytosol] + L-Serine [cytosol]

24. NDH2_pp
   H+ [cytosol] + NADH [cytosol] + Plastoquinone [periplasm] => NAD+ [cytosol] + Plastoquinol [periplasm]

25. Malate transport via diffusion (periplasm to cytosol) (MALtpp)
   H+ [periplasm] + L-Malate [periplasm] <=> H+ [cytosol] + L-Malate [cytosol]

26. Potasium transport via diffusion (extracellular to periplasm) (Kex)
   potassium [extracellular space] <=> potassium [periplasm]

27. Potasium ireversible transport (periplasm) (Ktpp)
   H+ [periplasm] + potassium [periplasm] => H+ [cytosol] + potassium [cytosol]

28. TRAP system glutamate simport (periplasm) (GLUttrappp)
   H+ [periplasm] + L-Glutamate [periplasm] => H+ [cytosol] + L-Glutamate [cytosol]

29. fumarate transport via diffusion (periplasm to cytosol) (FUMtpp)
   H+ [periplasm] + Fumarate [periplasm] <=> H+ [cytosol] + Fumarate [cytosol]

30. Active co2 transporter facilitator (periplasm) (NDH1_4pp)
   3 H+ [cytosol] + H2O [cytosol] + NADPH [cytosol] + Plastoquinone [periplasm] + CO2 [periplasm] => NADP+ [cytosol] + Bicarbonate [cytosol] + 3 H+ [periplasm] + Plastoquinol [periplasm]

31. O2 transport (diffusion), pp (O2tc)
   O2 [periplasm] <=> O2 [cytosol]

32. BiomassPept
   Peptidoglycan subunit of Synechocystis sp. PCC8603 [periplasm] + 0.83 ATP [cytosol] + 0.83 H2O [cytosol] => 0.83 ADP [cytosol] + 0.83 Phosphate [cytosol] + 0.83 H+ [cytosol] + Biomass Peptidoglycan [periplasm]

33. 23DBtex
   butane-2,3-diol [extracellular space] <=> butane-2,3-diol [periplasm]

34. 23DBtpp
   butane-2,3-diol [periplasm] <=> butane-2,3-diol [cytosol]

35. iron (III) transport via ABC system (FE3abc), EC 3.6.3.30
   ATP [cytosol] + H2O [cytosol] + Fe3+ [periplasm] => ADP [cytosol] + H+ [cytosol] + Phosphate [cytosol] + Fe3+ [cytosol]